Cardiolipin Biosynthesis CL(i-15:0/i-15:0/18:0/20:0) (PW450851)

Organism: Homo sapiens
Category: Metabolic

Summary
Cardiolipin (CL) is an important component of the inner mitochondrial membrane where it constitutes about 20% of the total lipid composition. It is essential for the optimal function of numerous enzymes that are involved in mitochondrial energy metabolism (Wikipedia). Cardiolipin biosynthesis occurs mainly in the mitochondria, but there also exists an alternative synthesis route for CDP-diacylglycerol that takes place in the endoplasmic reticulum. This second route may supplement this pathway. All membrane-localized enzymes are coloured dark green in the image. First, dihydroxyacetone phosphate (or glycerone phosphate) from glycolysis is used by the cytosolic enzyme glycerol-3-phosphate dehydrogenase [NAD(+)] to synthesize sn-glycerol 3-phosphate. Second, the mitochondrial outer membrane enzyme glycerol-3-phosphate acyltransferase esterifies an acyl-group to the sn-1 position of sn-glycerol 3-phosphate to form 1-acyl-sn-glycerol 3-phosphate (lysophosphatidic acid or LPA). Third, the enzyme 1-acyl-sn-glycerol-3-phosphate acyltransferase converts LPA into phosphatidic acid (PA or 1,2-diacyl-sn-glycerol 3-phosphate) by esterifying an acyl-group to the sn-2 position of the glycerol backbone. PA is then transferred to the inner mitochondrial membrane to continue cardiolipin synthesis. Fourth, magnesium-dependent phosphatidate cytidylyltransferase catalyzes the conversion of PA into CDP-diacylglycerol. Fifth, CDP-diacylglycerol--glycerol-3-phosphate 3-phosphatidyltransferase synthesizes phosphatidylglycerophosphate (PGP). Sixth, phosphatidylglycerophosphatase and protein-tyrosine phosphatase dephosphorylates PGP to form phosphatidylglycerol (PG). Last, cardiolipin synthase catalyzes the synthesis of cardiolipin by transferring a phosphatidyl group from a second CDP-diacylglycerol to PG. It requires a divalent metal cation cofactor.

Proteins
Glycerol-3-phosphate dehydrogenase [NAD(+)], cytoplasmic (GPD1, P21695); 1-Acyl-sn-glycerol-3-phosphate acyltransferase epsilon (AGPAT5, Q9NUQ2); Phosphatidate cytidylyltransferase 2 (CDS2, O95674); CDP-diacylglycerol--glycerol-3-phosphate 3-phosphatidyltransferase, mitochondrial (PGS1, Q32NB8); Phosphatidylglycerophosphatase and protein-tyrosine phosphatase 1 (PTPMT1, Q8WUK0); Cardiolipin synthase (CRLS1, Q9UJA2); Glycerol-3-phosphate acyltransferase

Genes in the diagram
GPAM

Metabolites
CDP-DG(18:0/20:0); CDP-DG(i-15:0/i-15:0); Coenzyme A; Cytidine monophosphate; Cytidine triphosphate; Dihydroxyacetone phosphate; Glycerol 3-phosphate; Hydrogen Ion; Isopentadecanoyl-CoA; LysoPA(i-15:0/0:0); NAD; NADH; PA(i-15:0/i-15:0); PG(16:0/16:0); Phosphate; Pyrophosphate; Water

Reactions among these elements
1. Dihydroxyacetone phosphate + NADH => Glycerol 3-phosphate + NAD; catalysed by Glycerol-3-phosphate dehydrogenase [NAD(+)], cytoplasmic (GPD1)
2. Isopentadecanoyl-CoA + Glycerol 3-phosphate => Coenzyme A + LysoPA(i-15:0/0:0); catalysed by Glycerol-3-phosphate acyltransferase

References
PMID 16678169, PMID 21173190, PMID 22409430, PMID 16460752